# ABC transporters - Enterobacter sp. T2
KEGG pathway enz02010
Organism: Enterobacter sp. T2 (Prokaryotes > Bacteria > Enterobacteria > Enterobacter)
Projected from a reference pathway through KEGG orthologs, so not all of it need apply to this organism.
Class: Environmental Information Processing > Membrane transport

The ATP-binding cassette (ABC) transporters form one of the largest known protein families, and are widespread in bacteria, archaea, and eukaryotes. They couple ATP hydrolysis to active transport of a wide variety of substrates such as ions, sugars, lipids, sterols, peptides, proteins, and drugs. The structure of a prokaryotic ABC transporter usually consists of three components; typically two integral membrane proteins each having six transmembrane segments, two peripheral proteins that bind and hydrolyze ATP, and a periplasmic (or lipoprotein) substrate-binding protein. Many of the genes for the three components form operons as in fact observed in many bacterial and archaeal genomes. On the other hand, in a typical eukaryotic ABC transporter, the membrane spanning protein and the ATP-binding protein are fused, forming a multi-domain protein with the membrane-spanning domain (MSD) and the nucleotide-binding domain (NBD).

Interactions and regulation (reference wiring, genes placed by orthology)
  Sulfate/Thiosulfate is linked to the complex of cysA + cysW + cysT + G0034_16715 [cysP] (relation type not given).
  Orthophosphate is linked to the complex of pstB + pstA + pstC + pstS (relation type not given).
  Nitrate/Nitrite/Cyanate is linked to the complex of G0034_12865 [nrtC] + ntrB + G0034_12875 [nrtA] (relation type not given).
  L-Lysine/L-Arginine/L-Ornithine is linked to the complex of argT/G0034_11010 [argT] + G0034_16220 [hisQ] + G0034_16215 [hisM] + hisP (relation type not given).
  L-Glutamine is linked to the complex of glnQ + glnP + glnH (relation type not given).
  Orthophosphoric monoester is linked to the complex of phnC + phnE + phnD (relation type not given).
  L-Histidine is linked to the complex of hisP + G0034_16220 [hisQ] + G0034_16215 [hisM] + hisJ (relation type not given).
  Taurine is linked to the complex of tauB + tauC + tauA (relation type not given).
  Alkanesulfonate is linked to the complex of ssuB + ssuC + G0034_07590 [ssuA] (relation type not given).
  L-Arginine is linked to the complex of artP + artQ + artM + artJ (relation type not given).
  L-Glutamate/L-Aspartate is linked to the complex of G0034_06130 [gltL] + gltJ + gltK + G0034_06145 [gltI] (relation type not given).
  Spermidine/Putrescine is linked to the complex of potA + potB + potC + potD (relation type not given).
  Thiamine is linked to the complex of thiQ + thiP + G0034_03540 [thiB] (relation type not given).
  Fe3+ is linked to the complex of G0034_18595 [afuC]/G0034_05425 [afuC] + G0034_18590 [afuB]/G0034_05420 [afuB] + G0034_18585 [afuA]/G0034_05415 [afuA] (relation type not given).
  Molybdate is linked to the complex of modF + modC + modB + modA/G0034_14860 [modA] (relation type not given).
  L-Cystine is linked to the complex of yecC + tcyL + tcyJ (relation type not given).
  L-Amino acid is linked to the complex of G0034_20720 [aapP] + G0034_20715 [aapM] + G0034_20710 [aapQ] + G0034_20705 [aapJ] (relation type not given).
  Lipoprotein is linked to the complex of lolD + lolC/lolE (relation type not given).
  Putrescine is linked to the complex of potI + potG + potF + potH (relation type not given).
  Lipopolysaccharide is linked to the complex of lptB + lptG + lptF (relation type not given).
  Maltose/Maltodextrin is linked to the complex of ugpC/malK/G0034_12270 [msmX] + malG + malF + malE (relation type not given).
  Betaine/Choline/L-Proline is linked to the complex of proV + proW + proX (relation type not given).
  Betaine/Choline/L-Proline is linked to the complex of osmV/G0034_15560 [opuA] + osmW group (osmW, osmY, G0034_15555 [opuBD], G0034_15565 [opuBD]) + osmX/G0034_15570 [opuC] (relation type not given).
  Galactose oligosaccharide/Cyclomaltodextrin/Maltodextrin is linked to ugpC/malK/G0034_12270 [msmX] (relation type not given).
  L-Valine/L-Leucine/L-Isoleucine is linked to the complex of livF/G0034_13905 [livF] + livG/G0034_13900 [livG] + livM/G0034_01295 [livM] + livH/G0034_13890 [livH] + livk/G0034_13885 [livK]/G0034_01275 [livK] (relation type not given).
  Melibiose/Raffinose/Isomaltotriose is linked to G0034_12270 [msmX] (relation type not given).
  Mannitol/D-Sorbitol is linked to ugpC/malK/G0034_12270 [msmX] (relation type not given).
  D-Methionine is linked to the complex of metN/G0034_09270 [metN] + metI/G0034_09275 [metI] + nlpA/metQ/G0034_09280 [metQ] (relation type not given).
  Urea is linked to the complex of urtE/G0034_06665 [urtE] + urtD + urtC + urtB + urtA (relation type not given).
  Sucrose/Maltose/alpha,alpha-Trehalose is linked to G0034_12270 [msmX] (relation type not given).
  Oligopeptide is linked to the complex of oppF + G0034_12730 [oppD] + oppC + oppB + oppA/G0034_07740 [oppA]/G0034_12220 [oppA] (relation type not given).
  Dipeptide/Heme/5-Aminolevulinate is linked to the complex of dppF + dppD + dppC + dppB + G0034_00885 [dppA]/G0034_11045 [dppA]/G0034_11780 [dppA] (relation type not given).
  alpha,alpha-Trehalose/Maltose is linked to ugpC/malK (relation type not given).
  Glutathione is linked to the complex of gsiA + gsiD + gsiC + gsiB (relation type not given).
  Cellobiose is linked to G0034_12270 [msmX] (relation type not given).
  alpha-1,5-L-Arabinobiose/alpha-1,5-L-Arabinotriose/alpha-1,5-L-Arabinotetraose is linked to G0034_12270 [msmX] (relation type not given).
  Chitobiose is linked to G0034_12270 [msmX] (relation type not given).
  Phospholipid is linked to the complex of mlaE + mlaC + mlaD + mlaB (relation type not given).
  Vitamin B12 is linked to the complex of btuD + btuC (relation type not given).
  Coelichelin/Fe-enterobactin is linked to the complex of fepB + fepD + fepC + fepG (relation type not given).
  Fe(III)hydroxamate is linked to the complex of fhuD + fhuB + fhuC (relation type not given).
  D-Glucose/D-Mannose is linked to G0034_12270 [msmX] (relation type not given).
  Zinc cation is linked to the complex of znuC + znuB + znuA (relation type not given).
  Fe2+/Manganese is linked to the complex of sitB + G0034_05785 [sitD] + sitC + G0034_05770 [sitA] (relation type not given).
  L-Arabinose is linked to the complex of G0034_13830 [araG] + G0034_13825 [araH] + G0034_13835 [araF] (relation type not given).
  Methyl beta-D-galactoside is linked to the complex of mglA + mglC + mglB (relation type not given).
  D-Xylose is linked to the complex of G0034_00760 [xylG] + G0034_00755 [xylH] + xylF (relation type not given).
  AI-2/D-Ribose/D-Xylose is linked to the complex of rbsA/G0034_01570 [rbsA] + rbsC/G0034_01565 [rbsC] + rbsB/G0034_01560 [rbsB] (relation type not given).
  D-Galactofuranose is linked to the complex of ytfQ + G0034_02195 [ytfR] + yjfF/G0034_02200 [ytfT] (relation type not given).
  AI-2 is linked to the complex of lsrA + G0034_19810 [lsrD] + lsrC + lsrB (relation type not given).
  sn-Glycerol 3-phosphate is linked to the complex of G0034_01325 [ugpC] + ugpE + ugpA + ugpB (relation type not given).
  myo-Inositol is linked to the complex of G0034_16970 [iatP] + G0034_16980 [ibpA] (relation type not given).

Genes
  G0034_16715: sulfate ABC transporter substrate-binding protein [K02048]
  G0034_22650: sulfate ABC transporter substrate-binding protein [K23163]
  cysT (G0034_16710): sulfate/thiosulfate ABC transporter permease CysT [K02046]
  cysW (G0034_16705): sulfate/thiosulfate ABC transporter permease CysW [K02047]
  cysA (G0034_16700): sulfate/thiosulfate ABC transporter ATP-binding protein CysA [K02045; EC 7.3.2.3]
  G0034_12875: nitrate/nitrite transport system substrate-binding protein [K15576]
  ntrB (G0034_12870): nitrate ABC transporter permease [K15577]
  G0034_12865: ABC transporter ATP-binding protein [K15578; EC 7.3.2.4]
  tauA (G0034_04575): taurine ABC transporter substrate-binding protein [K15551]
  tauC (G0034_04585): taurine ABC transporter permease TauC [K15552]
  tauB (G0034_04580): taurine ABC transporter ATP-binding subunit [K10831; EC 7.6.2.7]
  G0034_07590: sulfonate ABC transporter substrate-binding protein [K15553]
  ssuC (G0034_07580): aliphatic sulfonate ABC transporter permease SsuC [K15554]
  ssuB (G0034_07575): aliphatic sulfonates ABC transporter ATP-binding protein [K15555; EC 7.6.2.14]
  G0034_14860: ABC transporter substrate-binding protein [K02020]
  modA (G0034_06575): molybdate ABC transporter substrate-binding protein [K02020]
  modB (G0034_06580): molybdate ABC transporter permease subunit [K02018]
  modC (G0034_06585): molybdenum ABC transporter ATP-binding protein ModC [K02017; EC 7.3.2.5]
  modF (G0034_06560): molybdate ABC transporter ATP-binding protein ModF [K05776]
  G0034_18585: ABC transporter substrate-binding protein [K02012]
  G0034_05415: iron ABC transporter substrate-binding protein [K02012]
  G0034_18590: iron ABC transporter permease [K02011]
  G0034_05420: iron ABC transporter permease [K02011]
  G0034_18595: ABC transporter ATP-binding protein [K02010; EC 7.2.2.7]
  G0034_05425: ABC transporter ATP-binding protein [K02010; EC 7.2.2.7]
  G0034_03540: thiamine ABC transporter substrate binding subunit [K02064]
  thiP (G0034_03535): thiamine/thiamine pyrophosphate ABC transporter permease ThiP [K02063]
  thiQ (G0034_03530): thiamine ABC transporter ATP-binding protein ThiQ [K02062; EC 7.6.2.15]
  potD (G0034_08545): spermidine/putrescine ABC transporter substrate-binding protein PotD [K11069]
  potC (G0034_08550): spermidine/putrescine ABC transporter permease PotC [K11070]
  potB (G0034_08555): spermidine/putrescine ABC transporter permease PotB [K11071]
  potA (G0034_08560): spermidine/putrescine ABC transporter ATP-binding protein PotA [K11072; EC 7.6.2.11]
  potF (G0034_07095): spermidine/putrescine ABC transporter substrate-binding protein PotF [K11073]
  potI (G0034_07110): putrescine ABC transporter permease PotI [K11074]
  potH (G0034_07105): putrescine ABC transporter permease PotH [K11075]
  potG (G0034_07100): putrescine ABC transporter ATP-binding subunit PotG [K11076; EC 7.6.2.16]
  proX (G0034_17785): glycine betaine/L-proline ABC transporter substrate-binding protein ProX [K02002]
  proW (G0034_17780): glycine betaine/L-proline ABC transporter permease ProW [K02001]
  proV (G0034_17775): glycine betaine/L-proline ABC transporter ATP-binding protein ProV [K02000; EC 7.6.2.9]
  G0034_15570: ABC transporter substrate-binding protein [K05845]
  osmX (G0034_09830): osmoprotectant ABC transporter substrate-binding protein OsmX [K05845]
  G0034_15555: ABC transporter permease [K05846]
  G0034_15565: ABC transporter permease [K05846]
  osmW (G0034_09825): osmoprotectant ABC transporter permease OsmW [K05846]
  osmY (G0034_09835): osmoprotectant ABC transporter permease OsmY [K05846]
  G0034_15560: ABC transporter ATP-binding protein [K05847; EC 7.6.2.9]
  osmV (G0034_09820): osmoprotectant ABC transporter ATP-binding protein OsmV [K05847; EC 7.6.2.9]
  malE (G0034_01195): maltose/maltodextrin ABC transporter substrate-binding protein MalE [K10108]
  malF (G0034_01190): maltose ABC transporter permease MalF [K10109]
  malG (G0034_01185): maltose ABC transporter permease MalG [K10110]
  ugpC (G0034_22140): sn-glycerol-3-phosphate ABC transporter ATP-binding protein UgpC [K10111; EC 7.5.2.-]
  malK (G0034_01200): maltose/maltodextrin ABC transporter ATP-binding protein MalK [K10111; EC 7.5.2.-]
  G0034_12270: ABC transporter ATP-binding protein [K10112; EC 7.5.2.-]
  mlaC (G0034_20300): phospholipid-binding protein MlaC [K07323]
  mlaD (G0034_20305): outer membrane lipid asymmetry maintenance protein MlaD [K02067]
  mlaE (G0034_20310): lipid asymmetry maintenance ABC transporter permease subunit MlaE [K02066]
  mlaB (G0034_20295): lipid asymmetry maintenance protein MlaB [K07122]
  rbsB (G0034_22990): ribose ABC transporter substrate-binding protein RbsB [K10439]
  G0034_01560: ABC transporter substrate-binding protein [K10439]
  rbsC (G0034_22995): ribose ABC transporter permease [K10440]
  G0034_01565: COG4158 family protein [K10440]
  rbsA (G0034_23000): ribose ABC transporter ATP-binding protein RbsA [K10441; EC 7.5.2.7]
  G0034_01570: sugar ABC transporter ATP-binding protein [K10441; EC 7.5.2.7]
  rbsD (G0034_23005): D-ribose pyranase [K06726; EC 5.4.99.62]
  G0034_13835: arabinose ABC transporter substrate-binding protein [K10537]
  G0034_13825: L-arabinose ABC transporter permease AraH [K10538]
  G0034_13830: L-arabinose ABC transporter ATP-binding protein AraG [K10539; EC 7.5.2.12]
  ytfQ (G0034_02190): galactofuranose ABC transporter substrate-binding protein YtfQ [K23508]
  G0034_02200: ABC transporter permease [K23509]
  yjfF (G0034_02205): sugar ABC transporter permease YjfF [K23509]
  G0034_02195: sugar ABC transporter ATP-binding protein [K10820; EC 7.5.2.9]
  mglB (G0034_15655): galactose/glucose ABC transporter substrate-binding protein MglB [K10540]
  mglC (G0034_15645): galactose/methyl galactoside ABC transporter permease MglC [K10541]
  mglA (G0034_15650): galactose/methyl galactoside ABC transporter ATP-binding protein MglA [K10542; EC 7.5.2.11]
  xylF (G0034_00765): D-xylose ABC transporter substrate-binding protein [K10543]
  G0034_00755: sugar ABC transporter permease [K10544]
  G0034_00760: xylose ABC transporter ATP-binding protein [K10545; EC 7.5.2.10]
  G0034_16980: sugar ABC transporter substrate-binding protein [K17208]
  G0034_16970: ABC transporter permease [K17209]
  ugpB (G0034_01310): sn-glycerol-3-phosphate ABC transporter substrate-binding protein UgpB [K05813]
  ugpA (G0034_01315): sn-glycerol-3-phosphate ABC transporter permease UgpA [K05814]
  ugpE (G0034_01320): sn-glycerol-3-phosphate ABC transporter permease UgpE [K05815]
  G0034_01325: sn-glycerol-3-phosphate import ATP-binding protein UgpC [K05816; EC 7.6.2.10]
  pstS (G0034_23125): phosphate ABC transporter substrate-binding protein PstS [K02040]
  pstC (G0034_23130): phosphate ABC transporter permease PstC [K02037]
  pstA (G0034_23135): phosphate ABC transporter permease PstA [K02038]
  pstB (G0034_23140): phosphate ABC transporter ATP-binding protein PstB [K02036; EC 7.3.2.1]
  phnD (G0034_21720): phosphate/phosphite/phosphonate ABC transporter substrate-binding protein [K02044]
  phnD (G0034_01645): phosphonate ABC transporter substrate-binding protein [K02044]
  phnE (G0034_21715): phosphonate ABC transporter, permease protein PhnE [K02042]
  phnE (G0034_01640): phosphonate ABC transporter, permease protein PhnE [K02042]
  phnC (G0034_21725): phosphonate ABC transporter ATP-binding protein [K02041; EC 7.3.2.2]
  phnC (G0034_01650): phosphonate ABC transporter ATP-binding protein [K02041; EC 7.3.2.2]
  argT (G0034_16230): lysine/arginine/ornithine ABC transporter substrate-binding protein ArgT [K10013]
  G0034_11010: transporter substrate-binding domain-containing protein [K10013]
  G0034_16215: ABC transporter permease [K10015]
  G0034_16220: ABC transporter permease subunit [K10016]
  hisP (G0034_16210): histidine ABC transporter ATP-binding protein HisP [K10017; EC 7.4.2.1]
  hisJ (G0034_16225): histidine ABC transporter substrate-binding protein HisJ [K10014]
  glnH (G0034_06830): glutamine ABC transporter substrate-binding protein GlnH [K10036]
  glnP (G0034_06825): glutamine ABC transporter permease GlnP [K10037]
  glnQ (G0034_06820): glutamine ABC transporter ATP-binding protein GlnQ [K10038; EC 7.4.2.1]
  artJ (G0034_07135): arginine ABC transporter substrate-binding protein [K09996]
  artJ (G0034_07150): arginine ABC transporter substrate-binding protein [K09997]
  artM (G0034_07140): arginine ABC transporter permease ArtM [K09998]
  artQ (G0034_07145): arginine ABC transporter permease ArtQ [K09999]
  artP (G0034_07155): arginine ABC transporter ATP-binding protein ArtP [K10000; EC 7.4.2.1]
  G0034_06145: amino acid ABC transporter substrate-binding protein [K10001]
  gltK (G0034_06135): glutamate/aspartate ABC transporter permease GltK [K10002]
  gltJ (G0034_06140): glutamate/aspartate ABC transporter permease GltJ [K10003]
  G0034_06130: amino acid ABC transporter ATP-binding protein [K10004; EC 7.4.2.1]
  G0034_20705: amino acid ABC transporter substrate-binding protein [K09969]
  G0034_20710: amino acid ABC transporter permease [K09970]
  G0034_20715: ABC transporter permease subunit [K09971]
  G0034_20720: amino acid ABC transporter ATP-binding protein [K09972; EC 7.4.2.1]
  tcyJ (G0034_14260): cystine ABC transporter substrate-binding protein [K02424]
  tcyL (G0034_14250): cystine ABC transporter permease [K10009]
  yecC (G0034_14245): L-cystine ABC transporter ATP-binding protein YecC [K10010; EC 7.4.2.1]
  G0034_13885: branched-chain amino acid ABC transporter substrate-binding protein [K01999]
  G0034_01275: branched-chain amino acid ABC transporter substrate-binding protein [K01999]
  livk (G0034_01285): high-affinity branched-chain amino acid ABC transporter substrate-binding protein LivK [K01999]
  G0034_13890: branched-chain amino acid ABC transporter permease LivH [K01997]
  livH (G0034_01290): high-affinity branched-chain amino acid ABC transporter permease LivH [K01997]
  livM (G0034_13895): high-affinity branched-chain amino acid ABC transporter permease LivM [K01998]
  G0034_01295: high-affinity branched-chain amino acid ABC transporter permease LivM [K01998]
  G0034_13900: ATP-binding cassette domain-containing protein [K01995]
  livG (G0034_01300): high-affinity branched-chain amino acid ABC transporter ATP-binding protein LivG [K01995]
  G0034_13905: ABC transporter ATP-binding protein [K01996]
  livF (G0034_01305): high-affinity branched-chain amino acid ABC transporter ATP-binding protein LivF [K01996]
  nlpA (G0034_00275): lipoprotein NlpA [K02073]
  metQ (G0034_04240): methionine ABC transporter substrate-binding lipoprotein MetQ [K02073]
  G0034_09280: methionine ABC transporter substrate-binding protein [K02073]
  metI (G0034_04245): methionine ABC transporter permease MetI [K02072]
  G0034_09275: ABC transporter permease [K02072]
  metN (G0034_04250): methionine ABC transporter ATP-binding protein MetN [K02071]
  G0034_09270: ATP-binding cassette domain-containing protein [K02071]
  urtA (G0034_11105): urea ABC transporter substrate-binding protein [K11959]
  urtB (G0034_11110): urea ABC transporter permease subunit UrtB [K11960]
  urtC (G0034_11115): urea ABC transporter permease subunit UrtC [K11961]
  urtD (G0034_11120): urea ABC transporter ATP-binding protein UrtD [K11962]
  G0034_06665: ATP-binding cassette domain-containing protein [K11963]
  urtE (G0034_11125): urea ABC transporter ATP-binding subunit UrtE [K11963]
  G0034_07740: oligopeptide ABC transporter substrate-binding protein OppA [K15580]
  G0034_12220: peptide ABC transporter substrate-binding protein [K15580]
  oppA (G0034_12745): oligopeptide ABC transporter substrate-binding protein OppA [K15580]
  oppB (G0034_12740): oligopeptide ABC transporter permease OppB [K15581]
  oppC (G0034_12735): oligopeptide ABC transporter permease OppC [K15582]
  G0034_12730: ABC transporter ATP-binding protein [K15583]
  oppF (G0034_12725): murein tripeptide/oligopeptide ABC transporter ATP binding protein OppF [K10823]
  G0034_00885: ABC transporter substrate-binding protein [K12368]
  G0034_11045: ABC transporter substrate-binding protein [K12368]
  G0034_11780: ABC transporter substrate-binding protein [K12368]
  dppB (G0034_00890): dipeptide ABC transporter permease DppB [K12369]
  dppC (G0034_00895): dipeptide ABC transporter permease DppC [K12370]
  dppD (G0034_00900): dipeptide ABC transporter ATP-binding protein [K12371]
  dppF (G0034_00905): dipeptide ABC transporter ATP binding subunit DppF [K12372]
  sapA (G0034_12345): peptide ABC transporter substrate-binding protein SapA [K19226]
  sapB (G0034_12350): peptide ABC transporter permease SapB [K19227]
  sapC (G0034_12355): peptide ABC transporter permease SapC [K19228]
  sapD (G0034_12360): peptide ABC transporter ATP-binding protein SapD [K19229]
  sapF (G0034_12365): peptide ABC transporter ATP-binding protein SapF [K19230]
  gsiB (G0034_06975): glutathione ABC transporter substrate-binding protein GsiB [K13889]
  gsiC (G0034_06980): glutathione ABC transporter permease GsiC [K13890]
  gsiD (G0034_06985): glutathione ABC transporter permease GsiD [K13891]
  gsiA (G0034_06970): glutathione ABC transporter ATP-binding protein GsiA [K13892]
  G0034_15770: ABC transporter substrate-binding protein [K13893]
  G0034_15775: microcin C ABC transporter permease YejB [K13894]
  G0034_15780: ABC transporter permease [K13895]
  yejF (G0034_15785): microcin C ABC transporter ATP-binding protein YejF [K13896]
  fepB (G0034_05835): Fe2+-enterobactin ABC transporter substrate-binding protein [K23185]
  fepD (G0034_05825): Fe(3+)-siderophore ABC transporter permease [K23186]
  fepG (G0034_05820): iron-enterobactin ABC transporter permease [K23187]
  fepC (G0034_05815): iron-enterobactin ABC transporter ATP-binding protein [K23188; EC 7.2.2.17, 7.2.2.-]
  fhuD (G0034_04020): Fe(3+)-hydroxamate ABC transporter substrate-binding protein FhuD [K23227]
  fhuB (G0034_04025): Fe(3+)-hydroxamate ABC transporter permease FhuB [K23228]
  fhuC (G0034_04015): Fe3+-hydroxamate ABC transporter ATP-binding protein FhuC [K10829; EC 7.2.2.16]
  btuC (G0034_09005): vitamin B12 ABC transporter permease BtuC [K06073]
  btuD (G0034_09015): vitamin B12 ABC transporter ATP-binding protein BtuD [K06074; EC 7.6.2.8]
  znuA (G0034_13585): zinc ABC transporter substrate-binding protein ZnuA [K09815]
  znuB (G0034_13595): zinc ABC transporter permease subunit ZnuB [K09816]
  znuC (G0034_13590): zinc ABC transporter ATP-binding protein ZnuC [K09817; EC 7.2.2.20]
  G0034_05770: metal ABC transporter substrate-binding protein [K11604]
  sitC (G0034_05780): iron/manganese ABC transporter permease subunit SitC [K11605]
  G0034_05785: metal ABC transporter permease [K11606]
  sitB (G0034_05775): iron/manganese ABC transporter ATP-binding protein SitB [K11607]
  lsrB (G0034_19805): autoinducer 2 ABC transporter substrate-binding protein LsrB [K10555]
  lsrC (G0034_19815): autoinducer 2 ABC transporter permease LsrC [K10556]
  G0034_19810: autoinducer 2 import system permease LsrD [K10557]
  lsrA (G0034_19820): autoinducer 2 ABC transporter ATP-binding protein LsrA [K10558]
  lolC (G0034_08510): lipoprotein-releasing ABC transporter permease subunit LolC [K09808]
  lolE (G0034_08520): lipoprotein-releasing ABC transporter permease subunit LolE [K09808]
  lolD (G0034_08515): lipoprotein-releasing ABC transporter ATP-binding protein LolD [K09810; EC 7.6.2.-]
  lptF (G0034_20395): LPS export ABC transporter permease LptF [K07091]
  lptG (G0034_20390): LPS export ABC transporter permease LptG [K11720]
  lptB (G0034_20345): LPS export ABC transporter ATP-binding protein [K06861; EC 7.5.2.5]
  ftsX (G0034_01260): cell division protein FtsX [K09811]
  ftsE (G0034_01255): cell division ATP-binding protein FtsE [K09812]
  msbA (G0034_07480): lipid A ABC transporter ATP-binding protein/permease MsbA [K11085; EC 7.5.2.6]
  G0034_05000: SmdA family multidrug ABC transporter permease/ATP-binding protein [K18889]
  G0034_05005: SmdB family multidrug efflux ABC transporter permease/ATP-binding protein [K18890]
  G0034_17635: type I secretion system permease/ATPase [K12541]
  G0034_10850: type I secretion system permease/ATPase [K12541]
  cydC (G0034_07360): cysteine/glutathione ABC transporter ATP-binding protein/permease CydC [K16012]
  cydD (G0034_07365): cysteine/glutathione ABC transporter permease/ATP-binding protein CydD [K16013]
  macB (G0034_07325): macrolide ABC transporter ATP-binding protein/permease MacB [K05685; EC 7.6.2.-]
  G0034_15860: multidrug ABC transporter permease/ATP-binding protein [K06159]

Compounds on the reference map, across all species
Orthophosphate; L-Glutamate; D-Glucose; Heme; Manganese; Glycine; Zinc cation; L-Alanine; L-Lysine; L-Aspartate; Glutathione; Sulfate; L-Arginine; L-Glutamine; L-Serine; Copper; L-Ornithine; L-Phenylalanine; Urea; Nitrite; Sucrose; sn-Glycerol 3-phosphate; D-Fructose; Oligopeptide; Dipeptide; Choline; Glycerol; Biotin; D-Ribose; L-Leucine; Putrescine; L-Histidine; myo-Inositol; N-Acetyl-D-glucosamine; L-Proline; L-Amino acid; D-Mannose; Cobalt ion; D-Xylose; L-Valine; Cellobiose; L-Threonine; Maltose; Adenosine; Lactose; Nitrate; Taurine; Riboflavin; L-Arabinose; HCO3-; Nickel; Inosine; Uridine; Spermidine; Thiosulfate; Deoxyguanosine; D-Galacturonate; Lipopolysaccharide; Thiamine; Xylitol; Guanosine; Mannitol; L-Isoleucine; 5-Aminolevulinate; Pectate; Cytidine; Carnitine; L-Cystine; Raffinose; Erythritol; Deoxyuridine; Deoxyadenosine; Betaine; D-Sorbitol; D-Methionine; Phospholipid; Deoxycytidine; Choline sulfate; Cyclomaltodextrin; alpha,alpha-Trehalose; Orthophosphoric monoester; Hydroxyproline; Inositol 1-phosphate; 4-Trimethylammoniobutanoate; 4-Amino-5-hydroxymethyl-2-methylpyrimidine; Sodium cation; Cyanate; D-Allose; Phthalate; Xylobiose; Bacitracin; Chitobiose; Nopaline; D-Rhamnose; Xanthosine; Lipoprotein; Maltotriose; Maltodextrin; Oleandomycin; Isomaltotriose; Digalacturonate; 2-Aminoethylphosphonate; Galactose oligosaccharide; Methyl beta-D-galactoside; (E)-4-(Trimethylammonio)but-2-enoate; Octopine; Ciprofloxacin; Melibiose; Deoxyinosine; Vitamin B12; Fe(III)hydroxamate; Fe(III)dicitrate; Fe-enterobactin; Molybdate; Norfloxacin; Capsular polysaccharide; Lipo-oligosaccharide; Teichoic acid; Hemine; Sparfloxacin; Moxifloxacin; Polymyxin B; Colistin sulfate; Fe2+; Fe3+; Alkanesulfonate; Coelichelin; AI-2; Mannopine; Nickel(2+); N-Formyl-4-amino-5-aminomethyl-2-methylpyrimidine; alpha-1,5-L-Arabinobiose; alpha-1,5-L-Arabinotriose; alpha-1,5-L-Arabinotetraose; Aldotetraouronic acid; Tungstate; D-Galactofuranose; S-Methyl-L-cysteine; Maltotetraose
